# Protein export - Pyrococcus sp. NA2
KEGG pathway pyn03060
Organism: Pyrococcus sp. NA2 (Prokaryotes > Archaea > Methanobacteriota > Pyrococcus)
Projected from a reference pathway through KEGG orthologs, so not all of it need apply to this organism.
Class: Genetic Information Processing > Folding, sorting and degradation

Genes
* PNA2_0358: preprotein translocase subunit SecY [K03076]
* PNA2_0828: preprotein translocase subunit SecD [K03072]
* PNA2_0827: preprotein translocase subunit SecF [K03074]
* PNA2_0288: signal recognition particle protein Srp54 [K03106; EC 3.6.5.4]
* PNA2_0258: signal recognition particle protein [K03110]
* PNA2_0811: preprotein translocase subunit SecE [K07342]
* PNA2_0453: signal recognition particle protein Srp19 [K03105]
* PNA2_1483: anion transporting atpase [K01551; EC 7.3.2.7, 7.3.-.-]
* PNA2_1189: hypothetical protein [K13280; EC 3.4.21.89]
* PNA2_1206: signal peptidase subunit [K13280; EC 3.4.21.89]
